Gut microbiome atlas model msp_0458: Aminoacyl-tRNA biosynthesis
Organism: Catenibacterium mitsuokai (metagenomic species pangenome msp_0458)
17 reactions.
The model file names no subsystems; reactions are grouped by the subsystem or pathway that their identifiers have in BiGG, VMH, KEGG or MetaCyc, so a group may be only a fragment of its pathway.

1. L-Tyrosine:tRNA(Tyr) ligase (AMP-forming) (rxn06280), EC 6.1.1.1
   ATP + H+ + L-Tyrosine + tRNA(Tyr) -> PPi + AMP + L-Tyrosyl-tRNA(Tyr)  (cytosol)

2. L-Alanine:tRNA(Ala) ligase (AMP-forming) (rxn06300), EC 6.1.1.7
   ATP + L-Alanine + H+ + tRNA(Ala) -> PPi + AMP + L-Alanyl-tRNA  (cytosol)

3. L-Arginine:tRNA(Arg) ligase (AMP-forming) (rxn06432), EC 6.1.1.19
   ATP + L-Arginine + H+ + tRNA(Arg) -> PPi + AMP + L-Arginyl-tRNA  (cytosol)

4. L-Asparagine:tRNA(Asn) ligase (AMP-forming) (rxn06434), EC 6.1.1.22
   ATP + H+ + L-Asparagine + tRNA(Asn) -> PPi + AMP + Asn-tRNA(Asn)  (cytosol)

5. L-Cysteine:tRNA(Cys) ligase (AMP-forming) (rxn06435), EC 6.1.1.16
   ATP + H+ + L-Cysteine + tRNA(Cys) -> PPi + AMP + L-Cysteinyl-tRNA(Cys)  (cytosol)

6. Glycine:tRNA(Gly) ligase (AMP-forming) (rxn06438), EC 6.1.1.14
   ATP + Glycine + H+ + tRNA(Gly) -> PPi + AMP + Glycyl-tRNA(Gly)  (cytosol)

7. L-Histidine:tRNA(His) ligase (AMP-forming) (rxn06439), EC 6.1.1.21
   ATP + H+ + L-Histidine + tRNA(His) -> PPi + AMP + L-Histidyl-tRNA(His)  (cytosol)

8. L-Isoleucine:tRNA(Ile) ligase (AMP-forming) (rxn06440), EC 6.1.1.5
   ATP + H+ + L-Isoleucine + tRNA(Ile) -> PPi + AMP + L-Isoleucyl-tRNA(Ile)  (cytosol)

9. L-Leucine:tRNA(Leu) ligase (AMP-forming) (rxn06441), EC 6.1.1.4
   ATP + H+ + L-Leucine + tRNA(Leu) -> PPi + AMP + L-Leucyl-tRNA  (cytosol)

10. L-Methionine:tRNAMet ligase (AMP-forming) (rxn06443), EC 6.1.1.10
   ATP + L-Methionine + H+ + tRNA(Met) -> PPi + AMP + L-Methionyl-tRNA  (cytosol)

11. L-Phenylalanine:tRNA(Ala) ligase (AMP-forming) (rxn06444), EC 6.1.1.20
   ATP + L-Phenylalanine + H+ + tRNA(Phe) -> PPi + AMP + L-Phenylalanyl-tRNA(Phe)  (cytosol)

12. L-Proline:tRNA(Pro) ligase (AMP-forming) (rxn06445), EC 6.1.1.15
   ATP + H+ + L-Proline + tRNA(Pro) -> PPi + AMP + L-Prolyl-tRNA(Pro)  (cytosol)

13. L-Serine:tRNA(Ser) ligase (AMP-forming) (rxn06446), EC 6.1.1.11
   ATP + L-Serine + tRNA(Ser) -> PPi + AMP + L-Seryl-tRNA(Ser)  (cytosol)

14. L-Threonine:tRNA(Thr) ligase (AMP-forming) (rxn06447), EC 6.1.1.3
   ATP + L-Threonine + tRNA(Thr) -> PPi + AMP + L-Threonyl-tRNA(Thr)  (cytosol)

15. L-Tryptophan -tRNA(Trp) ligase (AMP-forming) (rxn06448), EC 6.1.1.2
   ATP + L-Tryptophan + H+ + tRNA(Trp) -> PPi + AMP + L-Tryptophanyl-tRNA(Trp)  (cytosol)

16. L-Valine:tRNAVal ligase (AMP-forming) (rxn06449), EC 6.1.1.9
   ATP + H+ + L-Valine + tRNA(Val) -> PPi + AMP + L-Valyl-tRNA(Val)  (cytosol)

17. L-Aspartate:tRNA(Asp) ligase (AMP-forming) (rxn06936), EC 6.1.1.12, 6.1.1.23
   ATP + L-Aspartate + H+ + tRNA(Asp) -> PPi + AMP + L-Aspartyl-tRNA(Asp)  (cytosol)